One subsystem of Model Exported from COBRA Toolbox (linnsandvik/Supplementary-data-Master-thesis), a genome-scale metabolic model of Bacillus subtilis subsp. subtilis str. 168: 1742 reactions and 1146 genes (part 1 of 6).

1. 5-Aminolevulinate hydro-lyase(adding 5-aminolevulinate and
   2 C00430 => 2 C00001 + C00080 + C00931  (cytoplasm)
   Genes: hemB

2. Pyrophosphate phosphohydrolase
   C00013 + C00001 => 2 C00009 + 2 C00080  (cytoplasm)
   Genes: ppaC or ppaX

3. Urea-1-carboxylate amidohydrolase
   C00001 + 3 C00080 + C01010 => 2 C00011 + 2 C00014  (cytoplasm)
   Genes: pxpB

4. Carbonic acid hydro-lyase
   C00080 + C00288 <=> C00001 + C00011  (cytoplasm)
   Genes: ytiB or yvdA

5. 3-Oxopropanoate:NAD+ oxidoreductase (decarboxylating,
   C00003 + C00010 + C00222 <=> C00011 + C00004 + C00024  (cytoplasm)
   Genes: iolA

6. Acetyl-CoA:orthophosphate acetyltransferase
   C00009 + C00080 + C00024 <=> C00010 + C00227  (cytoplasm)
   Genes: pta

7. Acetyl phosphate phosphohydrolase
   C00001 + C00227 => C00009 + 2 C00080 + C00033  (cytoplasm)
   Genes: acyP

8. Acetate:CoA ligase (AMP-forming)
   C00080 + C00002 + C00010 + C00033 => C00013 + C00020 + C00024  (cytoplasm)
   Genes: ytcI or acsA

9. ATP:AMP phosphotransferase
   C00002 + C00020 => 2 C00008  (cytoplasm)
   Genes: adk

10. ATP:pyruvate O2-phosphotransferase
   C00008 + C00074 => C00022 + C00002  (cytoplasm)
   Genes: pyk

11. ATP phosphohydrolase (protein-secreting)
   C00001 + C00002 => C00009 + C00080 + C00008  (cytoplasm)

12. Succinate:CoA ligase (ADP-forming)
   C00002 + C00010 + C00042 <=> C00009 + C00008 + C00091  (cytoplasm)
   Genes: sucC and sucD

13. ATP:3-phospho-D-glycerate 1-phosphotransferase
   C00080 + C00002 + C00197 <=> C00008 + C00236  (cytoplasm)
   Genes: pgk

14. D-Glyceraldehyde-3-phosphate:NAD+ oxidoreductase(phosphorylating)
   C00009 + C00003 + C00118 <=> C00004 + C00236  (cytoplasm)
   Genes: gapA

15. D-Glyceraldehyde-3-phosphate:NADP+ oxidoreductase(phosphorylating)
   C00005 + C00236 => C00009 + C00006 + C00118  (cytoplasm)
   Genes: gapB

16. D-Glyceraldehyde-3-phosphate ketol-isomerase
   C00118 <=> C00111  (cytoplasm)
   Genes: tpiA or iolH

17. sn-Glycerol-3-phosphate:NAD+ 2-oxidoreductase
   C00003 + C00093 <=> C00080 + C00004 + C00111  (cytoplasm)
   Genes: gpsA

18. Glycerone phosphate phosphohydrolase (alkaline optimum)
   C00001 + C00111 => C00009 + C00080 + C00184  (cytoplasm)
   Genes: phoB or phoA

19. Glycerol:NAD+ oxidoreductase
   C00003 + C00116 <=> C00080 + C00004 + C00184  (cytoplasm)

20. Dihydroxyacetone transport via facilitated diffusion
   C00184 [extracellular] <=> C00184 [cytoplasm]

21. pyruvate:thiamin diphosphate acetaldehydetransferase
   C00080 + C00022 + C00068 => C00011 + C05125  (cytoplasm)
   Genes: (pdhA and pdhB) or (ilvH and ilvB) or alsS

22. 2-Acetolactate pyruvate-lyase (carboxylating)
   C00068 + C00900 <=> C00022 + C05125  (cytoplasm)
   Genes: (ilvH and ilvB) or alsS

23. 2-(alpha-Hydroxyethyl)thiamine diphosphate:lipoamide
   C05125 + C15972 <=> C00068 + C16255  (cytoplasm)
   Genes: pdhA and pdhB

24. acetyl-CoA:enzyme N6-(dihydrolipoyl)lysine S-acetyltransferase
   C00024 + C15973 <=> C00010 + C16255  (cytoplasm)
   Genes: pdhC

25. Acetyl-CoA:acetyl-CoA C-acetyltransferase
   2 C00024 <=> C00010 + C00332  (cytoplasm)
   Genes: yhfS or mmgA or fadA

26. Succinyl-CoA:3-oxo-acid CoA-transferase
   C00091 + C00164 <=> C00332 + C00042  (cytoplasm)
   Genes: scoB and scoA

27. Butanoyl-CoA:acetoacetate CoA-transferase
   C00164 + C00136 <=> C00332 + C00246  (cytoplasm)
   Genes: scoB and scoA

28. (S)-3-Hydroxybutanoyl-CoA:NAD+ oxidoreductase
   C00003 + C01144 <=> C00080 + C00004 + C00332  (cytoplasm)
   Genes: fadN

29. (S)-3-Hydroxybutanoyl-CoA:NADP+ oxidoreductase
   C00006 + C01144 <=> C00080 + C00005 + C00332  (cytoplasm)
   Genes: mmgB

30. (S)-3-Hydroxy-3-methylglutaryl-CoA acetoacetyl-CoA-lyase
   C00001 + C00024 + C00332 => C00080 + C00010 + C00356  (cytoplasm)
   Genes: pksG

31. Succinyl-CoA:glycine C-succinyl-transferase(decarboxylating)
   C00024 + C00037 <=> C00010 + C03508  (cytoplasm)
   Genes: kbl

32. acetyl-CoA:phosphate acetyltransferase
   C00009 + C00080 + C00100 <=> C00010 + C02876  (cytoplasm)
   Genes: pta

33. Propanoyl-CoA:acetyl-CoA C-acyltransferase
   C00024 + C00100 <=> C00010 + C03344  (cytoplasm)
   Genes: fadA or yhfS or mmgA

34. (2S,3S)-3-hydroxy-2-methylbutanoyl-CoA:NAD+ oxidoreductase
   C00003 + C04405 <=> C00080 + C00004 + C03344  (cytoplasm)
   Genes: fadN

35. L-Glutamate:ferredoxin oxidoreductase (transaminating)
   2 C00025 + C00139 <=> 2 C00080 + C00064 + C00026 + C00138  (cytoplasm)
   Genes: yerD

36. L-Glutamate:NADP+ oxidoreductase (transaminating)
   C00080 + C00064 + C00026 + C00005 => 2 C00025 + C00006  (cytoplasm)
   Genes: gltB and gltA

37. ATP:L-glutamate 5-phosphotransferase
   C00080 + C00025 + C00002 => C00008 + C03287  (cytoplasm)
   Genes: proB or proJ

38. Ribonucleotide reductase: ADP
   C00008 + C00342 => C00001 + C00206 + C00343  (cytoplasm)
   Genes: (nrdE and nrdF and nrdI) or (nrdE and nrdF and nrdFB and nrdEB and nrdI)

39. Hexosaminidase
   C00001 + C01674 <=> 2 C00140  (cytoplasm)
   Genes: nagZ

40. D-Mannitol:NAD+ 2-oxidoreductase
   C00140 + C00002 => C00008 + C00357  (cytoplasm)

41. glycogen synthase (ADPGlc), EC 2.4.1.21
   C00498 + cpd15302 <=> C00008 + C00182  (cytoplasm)
   Genes: glgA

42. ATP synthase (four protons for one ATP), EC 3.6.3.14, 7.1.2.2
   4 C00080 [extracellular] + C00009 [cytoplasm] + C00008 [cytoplasm] => C00001 [cytoplasm] + 3 C00080 [cytoplasm] + C00002 [cytoplasm]
   Genes: atpC and atpD and atpG and atpA and atpH and atpF and atpE and atpB and atpI

43. ATP pyrophosphate-lyase (cyclizing)
   C00002 => C00013 + C00575  (cytoplasm)
   Genes: yjbK

44. UTP:alpha-D-glucose-1-phosphate uridylyltransferase
   C00075 + C00103 <=> C00013 + C00029  (cytoplasm)
   Genes: yngB or ytdA or Bsu3567 or gtaB

45. UTP:N-acetyl-alpha-D-glucosamine-1-phosphate uridylyltransferase
   C00075 + C04501 <=> C00013 + C00043  (cytoplasm)
   Genes: glmU

46. UTP:alpha-D-hexose-1-phosphate uridylyltransferase
   C00075 + C00446 <=> C00013 + C00052  (cytoplasm)
   Genes: galT

47. CTP:sn-glycerol-3-phosphate cytidylyltransferase
   C00063 + C00093 <=> C00013 + C00513  (cytoplasm)
   Genes: tagD

48. CDP-glycerol:poly(glycerophosphate) glycerophosphotransferase, EC 2.7.8.12
   45 C00513 + C04881 <=> 45 C00055 + cpd15661  (cytoplasm)
   Genes: tagB and tagF

49. D-alanine-poly(phosphoribitol) ligase, EC 6.1.1.13
   45 C00002 + 45 C00133 + cpd15661 => 45 C00013 + 45 C00020 + cpd15663  (cytoplasm)
   Genes: dltA and dltB and dltC and dltD

50. Teichoic acid (D-alanine substituted) export, EC 3.6.3.40
   cpd15663 + cpd15666 <=> C00348 + cpd15668  (cytoplasm)
   Genes: tagH and tagG

51. UDPMurAc(oyl-L-Ala-D-gamma-Glu-L-Lys-D-Ala-D-Ala):undecaprenyl-
   C04882 + C00348 <=> C00105 + C05897  (cytoplasm)
   Genes: mraY

52. ATP:nucleoside-phosphate phosphotransferase
   C00002 + C00105 => C00008 + C00015  (cytoplasm)
   Genes: pyrH

53. ATP:nucleoside-diphosphate phosphatransferase
   C00002 + C00015 => C00008 + C00075  (cytoplasm)
   Genes: ndk

54. UTP:cytidine 5'-phosphotransferase
   C00075 + C00475 => C00015 + C00055  (cytoplasm)
   Genes: udk

55. Cytidine-5'-monophosphate phosphohydrolase
   C00001 + C00055 => C00009 + C00080 + C00475  (cytoplasm)
   Genes: yfkN or pynN

56. ATP:cytidine 5'-phosphotransferase
   C00002 + C00475 => C00008 + C00055  (cytoplasm)
   Genes: udk

57. ATP:CMP phosphotransferase
   C00002 + C00055 => C00008 + C00112  (cytoplasm)
   Genes: cmk

58. ATP:nucleoside-diphosphate phosphatransferase
   C00002 + C00112 => C00008 + C00063  (cytoplasm)
   Genes: ndk

59. CTP:D-glucose-1-phosphate cytidylyltransferase
   C00103 + C00063 <=> C00013 + C00501  (cytoplasm)
   Genes: spmH

60. CDPglucose 4,6-hydro-lyase
   C00501 => C00001 + C01219  (cytoplasm)
   Genes: spmG

61. alpha-D-Glucoside glucohydrolase
   C00001 + C00208 <=> 2 C00267  (cytoplasm)
   Genes: yugT

62. R06088
   C00001 + C00089 <=> C00267 + C00095  (cytoplasm)
   Genes: yugT

63. ATP:D-fructose 6-phosphotransferase
   C00002 + C00095 => C00008 + C05345  (cytoplasm)
   Genes: gmuE or ydjE

64. L-Glutamine:D-fructose-6-phosphate aminotransferase (hexose
   C00064 + C05345 <=> C00025 + C00352  (cytoplasm)
   Genes: glmS

65. D-Glucosamine-6-phosphate ketol-isomerase(deaminating)
   C00001 + C00352 => C00014 + C05345  (cytoplasm)
   Genes: gamA or nagBA

66. D-mannose-6-phosphate aldose-ketose-isomerase
   C00275 <=> C05345  (cytoplasm)
   Genes: manA or pmiA or gmuF

67. Sedoheptulose-7-phosphate:D-glyceraldehyde-3-phosphate
   C00118 + C05382 <=> C05345 + C00279  (cytoplasm)
   Genes: tal

68. Phosphoenolpyruvate:D-erythrose-4-phosphate
   C00001 + C00074 + C00279 => C00009 + C00080 + C04691  (cytoplasm)
   Genes: aroX

69. 2-Dehydro-3-deoxy-D-arabino-heptonate 7-phosphate phosphate-lyase
   C04691 => C00009 + C00080 + C00944  (cytoplasm)
   Genes: aroB

70. 3-Dehydroquinate hydro-lyase
   C00944 => C00001 + C02637  (cytoplasm)
   Genes: aroC or yqhS

71. Shikimate:NADP+ 5-oxidoreductase
   C00006 + C00493 <=> C00080 + C00005 + C02637  (cytoplasm)
   Genes: aroE

72. Urea amidohydrolase
   C00001 + 2 C00080 + C00086 => C00011 + 2 C00014  (cytoplasm)
   Genes: ureC and ureB and ureA

73. (S)-Methylmalonate semialdehyde:NAD+ oxidoreductase (CoA-propanoylating)
   C00003 + C00010 + C06002 <=> C00011 + C00004 + C00100  (cytoplasm)
   Genes: iolA

74. 7,8-Diaminononanoate:carbon-dioxide cyclo-ligase
   C00011 + C00002 + C01037 => C00009 + 3 C00080 + C00008 + C01909  (cytoplasm)
   Genes: bioD

75. Biotin synthase, EC 2.8.1.6
   C00019 + C01909 + C00087 => C00080 + C00073 + C05198 + C00120  (cytoplasm)
   Genes: bioB

76. coproporphyrinogen-III:S-adenosyl-L-methionine
   2 C00019 + C03263 <=> 2 C00011 + 2 C00073 + C01079 + 2 C05198  (cytoplasm)
   Genes: hemN or hemZ

77. Uroporphyrinogen-III carboxy-lyase
   4 C00080 + C01051 <=> 4 C00011 + C03263  (cytoplasm)
   Genes: hemE

78. carbamate hydro-lyase
   2 C00080 + C01563 <=> C00011 + C00014  (cytoplasm)

79. CO2 transport via diffusion
   C00011 [extracellular] <=> C00011 [cytoplasm]

80. Phosphatidylserine decarboxylase (n-C14:0), EC 4.1.1.65
   2 C00080 + cpd15553 <=> C00011 + cpd15529  (cytoplasm)
   Genes: psd

81. Phosphatidylserine decarboxylase (n-C16:0), EC 4.1.1.65
   2 C00080 + cpd15555 <=> C00011 + cpd15531  (cytoplasm)
   Genes: psd

82. Phosphatidylserine decarboxylase (n-C18:0), EC 4.1.1.65
   2 C00080 + cpd15557 <=> C00011 + cpd15533  (cytoplasm)
   Genes: psd

83. isoheptadecanoyl-phosphatidylserine decarboxylase, EC 4.1.1.65
   2 C00080 + cpd15689 <=> C00011 + cpd15695  (cytoplasm)
   Genes: psd

84. anteisoheptadecanoyl-phosphatidylserine decarboxylase, EC 4.1.1.65
   2 C00080 + cpd15690 <=> C00011 + cpd15696  (cytoplasm)
   Genes: psd

85. isotetradecanoyl-phosphatidylserine decarboxylase, EC 4.1.1.65
   2 C00080 + cpd15691 <=> C00011 + cpd15697  (cytoplasm)
   Genes: psd

86. isopentadecanoyl-phosphatidylserine decarboxylase, EC 4.1.1.65
   2 C00080 + cpd15692 <=> C00011 + cpd15698  (cytoplasm)
   Genes: psd

87. anteisopentadecanoyl-phosphatidylserine decarboxylase, EC 4.1.1.65
   2 C00080 + cpd15693 <=> C00011 + cpd15699  (cytoplasm)
   Genes: psd

88. isohexadecanoyl-phosphatidylserine decarboxylase, EC 4.1.1.65
   2 C00080 + cpd15694 <=> C00011 + cpd15700  (cytoplasm)
   Genes: psd

89. Lipid composition reaction (B. subtilis)
   0.005699 cpd15536 + 0.02308 cpd15538 + 0.007846 cpd15540 + 0.01816 cpd15529 + 0.07327 cpd15531 + 0.02483 cpd15533 + 0.006735 cpd15736 + 0.004053 cpd15715 + 0.02855 cpd15734 + 0.008216 cpd15740 + 0.1262 cpd15696 + 0.02224 cpd15743 + 0.01074 cpd15727 + 0.0002781 cpd15799 + 0.05369 cpd15695 + 0.008684 cpd15697 + 0.1459 cpd15698 + 0.2473 cpd15699 + 0.0341 cpd15700 + 0.008709 cpd15707 + 0.002095 cpd15708 + 0.003029 cpd15709 + 0.006468 cpd15710 + 0.0152 cpd15711 + 0.001002 cpd15712 + 0.0171 cpd15713 + 0.02897 cpd15714 + 0.01694 cpd15722 + 0.03982 cpd15723 + 0.002726 cpd15724 + 0.04589 cpd15725 + 0.07776 cpd15726 + 0.01447 cpd15728 + 0.003517 cpd15729 + 0.004989 cpd15730 + 0.0107 cpd15731 + 0.02515 cpd15732 + 0.001682 cpd15733 + 0.04838 cpd15735 + 0.01119 cpd15737 + 0.00276 cpd15738 + 0.003807 cpd15739 + 0.01931 cpd15741 + 0.00132 cpd15742 + 0.03768 cpd15744 + 0.005208 cpd15745 + 0.002845 cpd15782 + 0.0006934 cpd15783 + 0.0009777 cpd15784 + 0.0021 cpd15785 + 0.004935 cpd15786 + 0.0003316 cpd15787 + 0.005621 cpd15788 + 0.009523 cpd15789 + 0.001324 cpd15790 + 0.0005977 cpd15791 + 0.0001484 cpd15792 + 0.0002022 cpd15793 + 0.0004375 cpd15794 + 0.001028 cpd15795 + 0.001192 cpd15797 + 0.002019 cpd15798 <=> cpd15800  (cytoplasm)

90. Deamino-NAD+:ammonia ligase (AMP-forming)
   C00014 + C00002 + C00857 => C00013 + C00003 + C00020  (cytoplasm)
   Genes: nadE

91. Adenosine 5'-monophosphate phosphohydrolase
   C00001 + C00020 => C00009 + C00080 + C00212  (cytoplasm)
   Genes: yfkN or pynN

92. S-Adenosyl-L-homocysteine hydrolase
   C00001 + C00021 <=> C00212 + C00155  (cytoplasm)

93. Adenosine:orthophosphate ribosyltransferase
   C00009 + C00080 + C00212 <=> C00147 + C00620  (cytoplasm)
   Genes: pupG or deoD

94. AMP:pyrophosphate phosphoribosyltransferase
   C00147 + C00119 => C00013 + C00020  (cytoplasm)
   Genes: apt

95. N6-(1,2-Dicarboxyethyl)AMP AMP-lyase
   C03794 <=> C00020 + C00122  (cytoplasm)
   Genes: purB

96. rxn07585
   C16238 + C16240 <=> C00080 + C00020 + C16237  (cytoplasm)
   Genes: lipM

97. AMP transport in/out via proton symport
   C00020 [extracellular] + C00080 [extracellular] <=> C00080 [cytoplasm] + C00020 [cytoplasm]

98. S-Adenosyl-L-methionine carboxy-lyase
   C00080 + C00019 => C00011 + C01137  (cytoplasm)
   Genes: speD

99. S-Adenosylmethioninamine:putrescine 3-aminopropyltransferase
   C01137 + C00134 <=> C00080 + C00170 + C00315  (cytoplasm)
   Genes: speE

100. Methylthioadenosine methylthioribohydrolase
   C00001 + C00170 <=> C00147 + C03089  (cytoplasm)
   Genes: mtnN

101. ATP:S5-methyl-5-thio-D-ribose 1-phosphotransferase
   C00002 + C03089 => C00008 + C04188  (cytoplasm)
   Genes: mtnK

102. 5-Methylthio-5-deoxy-D-ribose-1-phosphate ketol-isomerase
   C04188 <=> C04582  (cytoplasm)
   Genes: mtnA

103. S-Methyl-5-thio-D-ribulose-1-phosphate hydro-lyase
   C04582 => C00001 + C15650  (cytoplasm)
   Genes: mtnB

104. Porphobilinogen ammonia-lyase (polymerizing)
   C00001 + 4 C00931 => 4 C00014 + C01024  (cytoplasm)
   Genes: hemC

105. Hydroxymethylbilane hydro-lyase(cyclizing)
   C01024 <=> C00001 + C01051  (cytoplasm)
   Genes: hemD or nasF or yjjA

106. ATP:L-methione S-adenosyltransferase
   C00001 + C00002 + C00073 => C00013 + C00009 + C00019  (cytoplasm)
   Genes: metK

107. Pyruvate:oxygen 2-oxidoreductase (phosphorylating)
   C00009 + 2 C00080 + C00007 + C00022 => C00011 + C00027 + C00227  (cytoplasm)
   Genes: poxB

108. hydrogen-peroxide:hydrogen-peroxide oxidoreductase
   2 C00027 => 2 C00001 + C00007  (cytoplasm)
   Genes: katX or katE or katA

109. Adenosine 3',5'-bisphosphate 3'(2')-phosphohydrolase
   C00001 + C00054 => C00009 + C00080 + C00020  (cytoplasm)

110. L-Glutamate:NAD+ oxidoreductase (deaminating)
   C00001 + C00025 + C00003 <=> C00080 + C00014 + C00026 + C00004  (cytoplasm)
   Genes: gudB or rocG

111. L-Alanine:2-oxoglutarate aminotransferase
   C00026 + C00041 <=> C00022 + C00025  (cytoplasm)

112. L-Glutamate 5-semialdehyde:NAD+ oxidoreductase
   C00001 + C00003 + C01165 <=> 2 C00080 + C00025 + C00004  (cytoplasm)
   Genes: rocA or putC

113. 2,5-dioxopentanoate:NADP+ 5-oxidoreductase
   C00001 + C00006 + C00433 <=> 2 C00080 + C00026 + C00005  (cytoplasm)
   Genes: gucD

114. 2-Oxoglutarate carboxy-lyase
   C00080 + C00026 => C00011 + C00232  (cytoplasm)
   Genes: menD

115. Succinate-semialdehyde:NADP+ oxidoreductase
   C00001 + C00006 + C00232 <=> 2 C00080 + C00005 + C00042  (cytoplasm)
   Genes: gabD

116. Oxalosuccinate:NADP+ oxidoreductase (decarboxylating)
   C00080 + C05379 => C00011 + C00026  (cytoplasm)
   Genes: icd

117. L-Aspartate:2-oxoglutarate aminotransferase
   C00026 + C00049 <=> C00025 + C00036  (cytoplasm)
   Genes: aspB or bacF or yhdR

118. L-Glutamate:ammonia ligase (ADP-forming)
   C00014 + C00025 + C00002 => C00009 + C00080 + C00064 + C00008  (cytoplasm)
   Genes: glnA

119. UDPglucose:NAD+ oxidoreductase
   C00001 + 2 C00003 + C00029 <=> 3 C00080 + 2 C00004 + C00167  (cytoplasm)
   Genes: tuaD or ytcA or uglF

120. Protoporphyrin ferro-lyase
   C14818 + C02191 <=> 2 C00080 + C00032  (cytoplasm)
   Genes: hemH

121. ATP:acetate phosphotransferase
   C00080 + C00002 + C00033 => C00008 + C00227  (cytoplasm)
   Genes: ackA

122. ATP:oxaloacetate carboxy-lyase (transphosphorylating)
   C00080 + C00002 + C00036 => C00011 + C00008 + C00074  (cytoplasm)
   Genes: pckA

123. 2-Phospho-D-glycerate hydro-lyase
   C00631 <=> C00001 + C00074  (cytoplasm)
   Genes: eno

124. S-Adenosyl-L-homocysteine homocysteinylribohydrolase
   C00001 + C00021 <=> C00147 + C03539  (cytoplasm)
   Genes: mtnN

125. Adenine aminohydrolase
   C00001 + C00080 + C00147 => C00014 + C00262  (cytoplasm)
   Genes: adeC or yerA

126. IMP:pyrophosphate phosphoribosyltransferase
   C00119 + C00262 => C00013 + C00130  (cytoplasm)
   Genes: hprT

127. Inosine 5'-monophosphate phosphohydrolase
   C00001 + C00130 => C00009 + C00080 + C00294  (cytoplasm)
   Genes: yfkN or pynN

128. (S)-malate:NAD+ oxidoreductase
   C00003 + C00149 <=> C00080 + C00004 + C00036  (cytoplasm)
   Genes: yjmC or mdh

129. L-Alanine:NAD+ oxidoreductase (deaminating)
   C00001 + C00003 + C00041 <=> C00080 + C00014 + C00022 + C00004  (cytoplasm)
   Genes: ald

130. meso-2,6-Diaminoheptanedioate carboxy-lyase
   C00080 + C00680 => C00011 + C00047  (cytoplasm)
   Genes: lysA

131. L-Lysine 2,3-aminomutase
   C00047 <=> C01142  (cytoplasm)
   Genes: kamA

132. L-Lysine carboxy-lyase
   C00080 + C00047 => C00011 + C01672  (cytoplasm)
   Genes: yaaO or yvdD

133. L-Lysine:tRNALys ligase (AMP-forming)
   C00002 + C00047 + C01646 => C00013 + C00020 + C01931  (cytoplasm)
   Genes: lysS

134. Protein synthesis (B. subtilis)
   0.2097 C02839 + 0.5051 C00886 + 0.3653 C02163 + 0.2801 C03402 + 0.1073 C03125 + 0.7723 C02412 + 0.1546 C02988 + 0.5107 C03127 + 0.6555 C02047 + 0.6114 C01931 + 0.2145 C02430 + 0.3329 C03511 + 0.3041 C02702 + 0.4091 C02553 + 0.3526 C02992 + 0.1028 C03512 + 0.5807 C02554 + 0.4928 C02282 + 0.4928 C02987 + 0.2801 C02984 <=> 0.2097 C00787 + 0.5051 C01635 + 0.3653 C01636 + 0.2801 C01637 + 0.1073 C01639 + 0.4928 C01640 + 0.7723 C01642 + 0.1546 C01643 + 0.5107 C01644 + 0.6555 C01645 + 0.6114 C01646 + 0.2145 C01647 + 0.3329 C01648 + 0.3041 C01649 + 0.4091 C01650 + 0.3526 C01651 + 0.1028 C01652 + 0.5807 C01653 + 0.4928 C01641 + 0.2801 C01638 + C00017  (cytoplasm)
   Genes: tilS and rpmGB and rplA and rplJ and rplL and rpsL and rpsG and rpsJ and rplC and rplD and rplW and rplB and rpsS and rplV and rpsC and rplP and rpmC and rpsQ and rplNA and rplX and rplE and rpsNA and rpsH and rplF and rplR and rpsE and rpmD and rplO and rpmJ and rpsM and rpsK and rplQ and rplM and rpsI and rpmF and rpmB and rpsP and rplS and rpsB and rpsO and rpmGA and rpsU and rpsT and rpmA and rplU and rplT and rpmI and rpsD and rpmEA and rplI and rpsR and rpsF and rpmH and fmt

135. L-Alanine:tRNA(Ala) ligase (AMP-forming)
   C00002 + C00041 + C01635 => C00013 + C00020 + C00886  (cytoplasm)
   Genes: alaS

136. Nicotinate D-ribonucleotide:pyrophosphate phosphoribosyltransferase
   C00013 + C01185 <=> C00080 + C00119 + C00253  (cytoplasm)
   Genes: pncB

137. UMP:pyrophosphate phosphoribosyltransferase
   C00119 + C00106 => C00013 + C00105  (cytoplasm)
   Genes: pyrR or upp

138. dTTP:alpha-D-glucose-1-phosphate thymidylyltransferase
   C00103 + C00459 <=> C00013 + C00842  (cytoplasm)
   Genes: spsI

139. 2-Methyl-4-amino-5-hydroxymethylpyrimidine-diphosphate:4-methyl-5-
   C00080 + C04327 + C04752 <=> C00013 + C01081  (cytoplasm)
   Genes: thiE or tenI or thiC

140. CTP: 2-C-Methyl-D-erythritol 4-phosphate cytidylyltransferase
   C00063 + C11434 <=> C00013 + C11435  (cytoplasm)
   Genes: ispD

141. ATP: 4-(Cytidine 5'-diphospho)-2-C-methyl-D-erythritol
   C00002 + C11435 => C00008 + C11436  (cytoplasm)
   Genes: ispE

142. 2-Phospho-4-(cytidine 5'-diphospho)-2-C-methyl-D-erythritol
   C11436 => C00055 + C11453  (cytoplasm)
   Genes: ispF

143. (E)-4-hydroxy-3-methylbut-2-en-1-yl-diphosphate:protein-disulfide, EC 1.17.4.3
   C02315 + C11453 => C00001 + C02582 + C11811  (cytoplasm)
   Genes: ispG

144. isopentenyl-diphosphate:NAD(P)+ oxidoreductase
   C00080 + C00005 + C11811 => C00001 + C00006 + C00129  (cytoplasm)
   Genes: ispH

145. ATP:pyruvate,water phosphotransferase
   C00001 + C00022 + C00002 => C00009 + C00080 + C00020 + C00074  (cytoplasm)
   Genes: yppS

146. Glycolate:NADP+ oxidoreductase
   C00006 + C00160 <=> C00080 + C00005 + C00048  (cytoplasm)
   Genes: yvcT

147. L-Alanine:glyoxylate aminotransferase
   C00041 + C00048 <=> C00022 + C00037  (cytoplasm)
   Genes: pucG

148. Aminoacetic acid:oxygen oxidoreductase (deaminating)
   C00001 + C00007 + C00037 => C00014 + C00027 + C00048  (cytoplasm)
   Genes: thiO

149. 4-Hydroxy-2-oxoglutarate glyoxylate-lyase
   C05946 <=> C00022 + C00048  (cytoplasm)
   Genes: kdgA

150. Glycolate:NAD+ oxidoreductase
   C00003 + C00160 <=> C00080 + C00004 + C00048  (cytoplasm)
   Genes: yvcT

151. glyoxylate transport in via proton symport
   C00048 [extracellular] + C00080 [extracellular] <=> C00080 [cytoplasm] + C00048 [cytoplasm]

152. aldehyde dehydrogenase (glyoxylate, NAD)
   C00001 + C00003 + C00048 <=> 2 C00080 + C00004 + C00209  (cytoplasm)
   Genes: dhaS or aldY or aldX or vdhT or ywdH

153. Ureidoglycolate amidohydrolase (decarboxylating)
   C00001 + 2 C00080 + C00603 => C00011 + 2 C00014 + C00048  (cytoplasm)

154. UTP:ammonia ligase(ADP-forming)
   C00014 + C00002 + C00075 => C00009 + 2 C00080 + C00008 + C00063  (cytoplasm)
   Genes: pyrG

155. CTP:N-acylneuraminate cytidylyltransferase
   C00063 + C00270 => C00013 + C00128  (cytoplasm)
   Genes: spsG

156. DNA synthesis
   0.884 C00131 + 0.6692 C00286 + 0.8807 C00459 + 0.6684 C00458 <=> 3.1023 C00013 + C00039  (cytoplasm)
   Genes: (dpoL and dnaA and dnaB and dnaC and dnaD and dnaEC and dnaG and dnaI and dnaN and dnaX and holA and holB and ligA and pcrA and polC and priA and ssbA and gyrA and gyrB and hbs and parC and parE and smc and topA and scpA and spcB and bsuMA and yoqV) or (dnaA and dnaB and dnaC and dnaD and dnaEC and dnaG and dnaI and dnaN and dnaX and holA and holB and ligA and pcrA and polC and priA and ssbA and gyrA and gyrB and hbs and parC and parE and smc and topA and scpA and spcB and bsuMA and ligD)

157. CDP-diacylglycerol synthetase (n-C14:0), EC 2.7.7.41
   C00063 + cpd15522 <=> C00013 + cpd15423  (cytoplasm)
   Genes: cdsA

158. Phosphatidylglycerol synthase (n-C14:0), EC 2.7.8.5
   C00093 + cpd15423 <=> C00055 + cpd15543  (cytoplasm)
   Genes: pgsA

159. ITP:cytidine 5'-phosphotransferase
   C00475 + C00081 <=> C00055 + C00104  (cytoplasm)
   Genes: udk

160. CMP transport in/out via proton symport
   C00055 [extracellular] + C00080 [extracellular] <=> C00080 [cytoplasm] + C00055 [cytoplasm]

161. Phosphatidylglycerol synthase (n-C16:0), EC 2.7.8.5
   C00093 + cpd15419 <=> C00055 + cpd15545  (cytoplasm)
   Genes: pgsA

162. Phosphatidylglycerol synthase (n-C18:0), EC 2.7.8.5
   C00093 + cpd15421 <=> C00055 + cpd15547  (cytoplasm)
   Genes: pgsA

163. isoheptadecanoyl-CDPdiacylglycerol:sn-glycerol-3-phosphate 3-phosphatidyltransferase, EC 2.7.8.5
   C00093 + cpd15683 <=> C00055 + cpd15716  (cytoplasm)
   Genes: pgsA

164. anteisoheptadecanoyl-CDPdiacylglycerol:sn-glycerol-3-phosphate 3-phosphatidyltransferase, EC 2.7.8.5
   C00093 + cpd15684 <=> C00055 + cpd15717  (cytoplasm)
   Genes: pgsA

165. isotetradecanoyl-CDPdiacylglycerol:sn-glycerol-3-phosphate 3-phosphatidyltransferase, EC 2.7.8.5
   C00093 + cpd15685 <=> C00055 + cpd15718  (cytoplasm)
   Genes: pgsA

166. isopentadecanoyl-CDPdiacylglycerol:sn-glycerol-3-phosphate 3-phosphatidyltransferase, EC 2.7.8.5
   C00093 + cpd15686 <=> C00055 + cpd15719  (cytoplasm)
   Genes: pgsA

167. anteisopentadecanoyl-CDPdiacylglycerol:sn-glycerol-3-phosphate 3-phosphatidyltransferase, EC 2.7.8.5
   C00093 + cpd15687 <=> C00055 + cpd15720  (cytoplasm)
   Genes: pgsA

168. isohexadecanoyl-CDPdiacylglycerol:sn-glycerol-3-phosphate 3-phosphatidyltransferase, EC 2.7.8.5
   C00093 + cpd15688 <=> C00055 + cpd15721  (cytoplasm)
   Genes: pgsA

169. palmitoyl-lipoteichoic acid synthesis (n=24), linked, unsubstituted, EC 2.7.8.12
   24 C00513 + cpd15728 <=> 24 C00055 + cpd15746  (cytoplasm)
   Genes: tagF

170. myristoyl-lipoteichoic acid synthesis (n=24), linked, unsubstituted, EC 2.7.8.12
   24 C00513 + cpd15729 <=> 24 C00055 + cpd15747  (cytoplasm)
   Genes: tagF

171. stearoyl-lipoteichoic acid synthesis (n=24), linked, unsubstituted, EC 2.7.8.12
   24 C00513 + cpd15730 <=> 24 C00055 + cpd15748  (cytoplasm)
   Genes: tagF

172. isoheptadecanoyl-lipoteichoic acid synthesis (n=24), linked, unsubstituted, EC 2.7.8.12
   24 C00513 + cpd15731 <=> 24 C00055 + cpd15749  (cytoplasm)
   Genes: tagF

173. anteisoheptadecanoyl-lipoteichoic acid synthesis (n=24), linked, unsubstituted, EC 2.7.8.12
   24 C00513 + cpd15732 <=> 24 C00055 + cpd15750  (cytoplasm)
   Genes: tagF

174. Lipoteichoic acid biosynthesis
   0.001761 cpd15748 + 0.002339 cpd15775 + 0.009356 cpd15752 + 0.00435 cpd15761 + 0.01236 cpd15779 + 0.004866 cpd15746 + 0.006441 cpd15773 + 0.001122 cpd15747 + 0.0005201 cpd15756 + 0.002264 cpd15754 + 0.002997 cpd15781 + 0.008667 cpd15750 + 0.003687 cpd15749 + 0.01149 cpd15777 + 0.0008257 cpd15757 + 0.002032 cpd15764 + 0.0004655 cpd15765 + 0.004053 cpd15759 + 0.003631 cpd15768 + 0.01585 cpd15753 + 0.0005365 cpd15751 + 0.0002227 cpd15769 + 0.00737 cpd15762 + 0.001545 cpd15767 + 0.004889 cpd15776 + 0.002269 cpd15755 + 0.001724 cpd15758 + 0.0002488 cpd15760 + 0.001056 cpd15763 + 0.0007401 cpd15766 + 0.003895 cpd15770 + 0.006599 cpd15771 + 0.0009457 cpd15772 + 0.00148 cpd15774 + 0.0007078 cpd15778 + 0.02094 cpd15780 <=> cpd15670  (cytoplasm)

175. anteisoheptadecanoyl-lipoteichoic acid synthesis (n=24), linked, glucose substituted, EC 2.4.1.52
   24 C00029 + cpd15750 <=> 24 C00015 + cpd15759  (cytoplasm)
   Genes: tagE

176. UDP-N-acetyl-D-glucosamine 2-epimerase
   C00001 + C00043 <=> C00015 + C00645  (cytoplasm)
   Genes: mnaA

177. D-Mannitol:NAD+ 2-oxidoreductase
   C00140 <=> C00645  (cytoplasm)

178. N-Acetylneuraminate pyruvate-lyase (pyruvate-phosphorylating)
   C00001 + C00074 + C00645 => C00009 + C00080 + C00270  (cytoplasm)
   Genes: spsE

179. ATP:L-aspartate 4-phosphotransferase
   C00080 + C00002 + C00049 => C00008 + C03082  (cytoplasm)
   Genes: dapG or lysCA or thrD

180. L-Aspartate-4-semialdehyde:NADP+ oxidoreductase (phosphorylating)
   C00005 + C03082 => C00009 + C00006 + C00441  (cytoplasm)
   Genes: asd

181. L-Homoserine:NAD+ oxidoreductase
   C00003 + C00263 <=> C00080 + C00004 + C00441  (cytoplasm)
   Genes: hom

182. L-Aspartate 1-carboxy-lyase
   C00080 + C00049 => C00011 + C00099  (cytoplasm)
   Genes: panD

183. (R)-Pantoate:beta-alanine ligase (AMP-forming)
   C00002 + C00099 + C00522 => C00013 + C00020 + C00864  (cytoplasm)
   Genes: panC

184. ATP:pantothenate 4'-phosphotransferase
   C00002 + C00864 => C00008 + C03492  (cytoplasm)
   Genes: coaA or coaX

185. phosphopantothenate-cysteine ligase
   C00063 + C00097 + C03492 => C00013 + C00055 + C04352  (cytoplasm)
   Genes: coaBC

186. isotetradecanoyl-lipoteichoic acid synthesis (n=24), linked, unsubstituted, EC 2.7.8.12
   24 C00513 + cpd15733 <=> 24 C00055 + cpd15751  (cytoplasm)
   Genes: tagF

187. isopentadecanoyl-lipoteichoic acid synthesis (n=24), linked, unsubstituted, EC 2.7.8.12
   24 C00513 + cpd15734 <=> 24 C00055 + cpd15752  (cytoplasm)
   Genes: tagF

188. anteisopentadecanoyl-lipoteichoic acid synthesis (n=24), linked, unsubstituted, EC 2.7.8.12
   24 C00513 + cpd15735 <=> 24 C00055 + cpd15753  (cytoplasm)
   Genes: tagF

189. anteisopentadecanoyl-lipoteichoic acid synthesis (n=24), linked, glucose substituted, EC 2.4.1.52
   24 C00029 + cpd15753 <=> 24 C00015 + cpd15762  (cytoplasm)
   Genes: tagE

190. 2'-Deoxyuridine 5'-diphosphate:oxidized-thioredoxin
   C00015 + C00342 => C00001 + C00343 + C01346  (cytoplasm)
   Genes: (nrdE and nrdF and nrdI) or (nrdE and nrdF and nrdFB and nrdEB and nrdI)

191. L-Glutamine amidohydrolase
   C00001 + C00064 => C00014 + C00025  (cytoplasm)
   Genes: glsB or glsA

192. Acetyl-CoA:L-glutamate N-acetyltransferase
   C00025 + C00024 => C00080 + C00010 + C00624  (cytoplasm)
   Genes: argJ

193. Butanoyl-CoA:orthophosphate butanoyltransferase
   C00009 + C00080 + C00136 <=> C00010 + C02527  (cytoplasm)
   Genes: ptb

194. Acetyl-CoA:acetyl-CoA C-acetyltransferase
   C00024 + C00136 <=> C00010 + C05269  (cytoplasm)
   Genes: fadA or yhfS or mmgA

195. (S)-Hydroxyhexanoyl-CoA:NAD+ oxidoreductase
   C00003 + C05268 <=> C00080 + C00004 + C05269  (cytoplasm)
   Genes: fadN

196. Oxalate carboxy-lyase
   C00080 + C00209 => C00011 + C00058  (cytoplasm)
   Genes: oxdD or oxdC

197. Formate:NAD+ oxidoreductase
   C00003 + C00058 => C00011 + C00004  (cytoplasm)
   Genes: yrhE or yjgC or yoaE or fdhD

198. methanol:NAD+ oxidoreductase
   C00003 + C00132 <=> C00080 + C00004 + C00067  (cytoplasm)

199. D-arabino-3-Hexulose 6-phosphate formaldehyde-lyase
   C00067 + C00199 <=> C06019  (cytoplasm)
   Genes: hxlA

200. rxn03644
   C06019 <=> C05345  (cytoplasm)
   Genes: hxlB

201. D-Fructose 6-phosphate:D-glyceraldehyde-3-phosphate glycolaldehyde transferase
   C05345 + C00118 <=> C00231 + C00279  (cytoplasm)
   Genes: tktA

202. Sedoheptulose 1,7-bisphosphate D-glyceraldehyde-3-phosphate-lyase
   C00447 <=> C00111 + C00279  (cytoplasm)
   Genes: fbaA

203. Glycerone-phosphate phospho-lyase
   C00111 => C00009 + C00080 + C00546  (cytoplasm)
   Genes: mgsA

204. ATP:sulfate adenylyltransferase
   C00080 + C00002 + C00059 => C00013 + C00224  (cytoplasm)
   Genes: yitA or sat

205. ATP:adenylylsulfate 3'-phosphotransferase
   C00002 + C00224 => C00008 + C00053  (cytoplasm)
   Genes: yisZ or cysC

206. adenosine 3',5'-bisphosphate,sulfite:oxidized-thioredoxin oxidoreductase
   C00053 + C00342 => C00054 + C11481 + C00343  (cytoplasm)
   Genes: cysH or yitB

207. CoA:apo-[acyl-carrier-protein] pantetheinephosphotransferase
   C00010 + C03688 <=> C00054 + C00229  (cytoplasm)
   Genes: acpS and acpA

208. [Acyl-carrier-protein] 4'-pantetheine-phosphohydrolase
   C00001 + C00229 => C01134 + C03688  (cytoplasm)

209. ATP:pantetheine-4'-phosphate adenylyltransferase
   C00002 + C01134 => C00013 + C00882  (cytoplasm)
   Genes: coaD

210. ATP:dephospho-CoA 3'-phosphotransferase
   C00002 + C00882 => C00008 + C00010  (cytoplasm)
   Genes: coaE

211. Palmitate:CoA ligase (AMP-forming)
   C00080 + C00002 + C00010 + C00249 => C00013 + C00020 + C00154  (cytoplasm)
   Genes: lcfB or lcfA or ydaB or yhfT or ldeI or pksJ

212. hexadecanoyl-ACP:[acyl-carrier-protein] transferase
   C00010 + C05764 <=> C00154 + C00229  (cytoplasm)
   Genes: fabD

213. acetyl-CoA:[acyl-carrier-protein] S-acetyltransferase
   C00024 + C00229 <=> C00010 + C03939  (cytoplasm)
   Genes: (fabHA and fabF) or (fabHB and fabF)

214. Acyl-[acyl-carrier-protein]:malonyl-[acyl-carrier-protein]
   C00080 + C03939 + C01209 => C00011 + C00229 + C05744  (cytoplasm)
   Genes: (fabHA and fabF) or (fabHB and fabF)

215. (3R)-3-Hydroxybutanoyl-[acyl-carrier protein]:NADP+ oxidoreductase
   C00006 + C04618 <=> C00080 + C00005 + C05744  (cytoplasm)
   Genes: fabG or efpI or ytkK

216. L-Arginine carboxy-lyase
   C00080 + C00062 => C00011 + C00179  (cytoplasm)
   Genes: speA or yaaO

217. Agmatine amidinohydrolase
   C00001 + C00179 <=> C00086 + C00134  (cytoplasm)
   Genes: speB

218. T00246
   C00134 [extracellular] <=> C00134 [cytoplasm]

219. L-Arginine amidinohydrolase
   C00001 + C00062 <=> C00086 + C00077  (cytoplasm)
   Genes: argI

220. L-Ornithine:2-oxo-acid aminotransferase
   C00026 + C00077 <=> C00025 + C01165  (cytoplasm)
   Genes: rocD

221. L-glutamate 5-semialdehyde dehydratase (spontaneous)
   C01165 => C00001 + C00080 + C03912  (cytoplasm)

222. UDPglucose pyrophosphohydrolase
   C00001 + C00029 => C00105 + C00103  (cytoplasm)
   Genes: yunD

223. ATP:alpha-D-glucose-1-phosphate adenyltransferase
   C00002 + C00103 => C00013 + C00498  (cytoplasm)
   Genes: glgD and glgC

224. CDP-diacylglycerol synthetase (n-C16:0), EC 2.7.7.41
   C00063 + cpd15524 <=> C00013 + cpd15419  (cytoplasm)
   Genes: cdsA

225. Phosphatidylserine syntase (n-C16:0), EC 2.7.8.8
   C00065 + cpd15419 => C00080 + C00055 + cpd15555  (cytoplasm)
   Genes: pssA

226. isohexadecanoyl-lipoteichoic acid synthesis (n=24), linked, unsubstituted, EC 2.7.8.12
   24 C00513 + cpd15736 <=> 24 C00055 + cpd15754  (cytoplasm)
   Genes: tagF

227. isohexadecanoyl-lipoteichoic acid synthesis (n=24), linked, glucose substituted, EC 2.4.1.52
   24 C00029 + cpd15754 <=> 24 C00015 + cpd15763  (cytoplasm)
   Genes: tagE

228. UDP-N-acetylglucosamine-N-acetylmuramyl-(pentapeptide)pyrophosphoryl-undecaprenol N-acetylglucosamine transferase
   C00043 + C05897 <=> C00015 + C05898  (cytoplasm)
   Genes: murG

229. UDP-N-acetyl-D-mannosamine:N-acetyl-beta-D-
   C01170 + C01289 <=> C00015 + C04881  (cytoplasm)
   Genes: tagA

230. teichuronic acid (n=45), unlinked, GalNAc-GlcA repeated
   45 C00167 + 45 C00203 <=> 45 C00080 + 45 C00015 + 45 C00105 + cpd15634  (cytoplasm)
   Genes: tuaH and tuaG and tuaF and tuaE and tuaC and tuaB and tuaAn

231. 2-Oxoglutarate:Thiamin diphosphate 2-oxidoreductase(decarboxylating
   C00080 + C00068 + C00026 => C00011 + C05381  (cytoplasm)
   Genes: odhA

232. 3-Carboxy-1-hydroxypropyl-ThPP:lipoamde
   C05381 + C15972 <=> C00068 + C16254  (cytoplasm)
   Genes: odhA

233. succinyl-CoA:enzyme N6-(dihydrolipoyl)lysine S-succinyltransferase
   C00091 + C15973 <=> C00010 + C16254  (cytoplasm)
   Genes: odhB

234. Acetoacetate:CoA ligase (AMP-forming)
   C00080 + C00002 + C00010 + C00164 => C00013 + C00020 + C00332  (cytoplasm)
   Genes: ldeI

235. CDP-diacylglycerol synthetase (n-C18:0), EC 2.7.7.41
   C00063 + cpd15526 <=> C00013 + cpd15421  (cytoplasm)
   Genes: cdsA

236. Phosphatidylserine syntase (n-C18:0), EC 2.7.8.8
   C00065 + cpd15421 => C00080 + C00055 + cpd15557  (cytoplasm)
   Genes: pssA

237. Phosphoenolpyruvate:UDP-N-acetyl-D-glucosamine
   C00074 + C00043 <=> C00009 + C00080 + C04631  (cytoplasm)
   Genes: murAA or murAB

238. L-Arogenate hydro-lyase (decarboxylating)
   C00080 + C00826 => C00001 + C00011 + C00079  (cytoplasm)

239. Acetamide amidohydrolase
   C00001 + C06244 => C00014 + C00033  (cytoplasm)
   Genes: mtnU

240. N2-Acetyl-L-ornithine amidohydrolase
   C00001 + C00437 <=> C00033 + C00077  (cytoplasm)
   Genes: yodQ or thiQ or sndC

241. Acetaldehyde:NAD+ oxidoreductase
   C00001 + C00003 + C00084 <=> 2 C00080 + C00004 + C00033  (cytoplasm)
   Genes: vdhT or ywdH or dhaS or aldY or aldX

242. Butanoyl-CoA:acetate CoA-transferase
   C00033 + C00136 <=> C00024 + C00246  (cytoplasm)
   Genes: yodR and yodS

243. Citrate oxaloacetate-lyase ((pro-3S)-CH2COO- -> acetyl-CoA)
   C00001 + C00024 + C00036 => C00080 + C00010 + C00158  (cytoplasm)
   Genes: citZ or citA

244. citrate hydro-lyase
   C00158 <=> C00001 + C00417  (cytoplasm)
   Genes: citB

245. L-Aspartic acid:oxygen oxidoreductase (deaminating)
   C00001 + C00007 + C00049 => C00014 + C00027 + C00036  (cytoplasm)
   Genes: nadB

246. Glutathione:hydrogen-peroxide oxidoreductase
   C00027 + 2 C00051 => 2 C00001 + C00127  (cytoplasm)
   Genes: bsaA

247. arsenate reductase
   2 C00080 + 2 C00051 + cpd01048 <=> C00001 + C00127 + C06697  (cytoplasm)
   Genes: spxA or mgsR or arsC or yusI

248. arsenite transporter via uniport
   C06697 [cytoplasm] <=> C06697 [extracellular]
   Genes: arsB or ywrK or arsF

249. GTP 7,8-8,9-dihydrolase (pyrophosphate-forming)
   3 C00001 + C00044 => C00013 + C00080 + C00058 + C01304  (cytoplasm)
   Genes: ribBA

250. 2,5-Diamino-6-hydroxy-4-(5-phosphoribosylamino)-pyrimidine
   C00001 + C00080 + C01304 => C00014 + C01268  (cytoplasm)
   Genes: ribD

Subsystem: Fatty Acids and Lipids